Starch and sucrose metabolism in Cereibacter sphaeroides
Subsystem of Rhodobacter sphaeroides 265 (YiannisVasilas/Project), a genome-scale metabolic model of Cereibacter sphaeroides. It holds 9 reactions and 15 genes.
The model file names no subsystems; reactions are grouped by the subsystem or pathway that their identifiers have in BiGG, VMH, KEGG or MetaCyc, so a group may be only a fragment of its pathway.

1. ADP-glucose pyrophosphorylase, EC 2.7.7.27
   ATP + H + D-Glucose1-phosphate <-> Diphosphate + ADP-glucose  (cytosol)
   Genes: 17_28 or 114_54 or 114_26 or 45_31 or 137_1
   KEGG R00948

2. glycogen synthase, EC 2.4.1.21
   ADP-glucose -> ADP + H + Glycogen  (cytosol)
   Genes: 137_2
   KEGG R02421

3. alpha amylase domain-containing protein, EC 3.2.1.20
   H2O + Maltose <-> 2 D-Glucose  (cytosol)
   Genes: 118_28 or 127_138 or 107_119
   KEGG R00028

4. putative beta-glucosidase A, EC 3.2.1.21
   H2O + Cellobiose <-> 2 D-Glucose  (cytosol)
   Genes: 137_13 or 128_54
   KEGG R00026

5. Dextrin 6-alpha-D-glucanohydrolase, EC 3.2.1.3
   5 H2O + Dextrin <-> 6 D-Glucose  (cytosol)
   KEGG R01791

6. putative trehalose-6-phosphate phosphatase, EC 3.1.3.12
   H2O + alpha,alpha'-Trehalose6-phosphate -> Orthophosphate + alpha,alpha-Trehalose  (cytosol)
   Genes: 68_6 or 68_7
   KEGG R02778

7. putative trehalose synthase, EC 5.4.99.16
   Maltose <-> alpha,alpha-Trehalose  (cytosol)
   Genes: 118_25 or 118_28 or 127_138 or 107_119
   KEGG R01557

8. Fructose transport via PEP:Pyr PTS, EC 2.7.1.69
   Phosphoenolpyruvate [cytosol] + D-Fructose [periplasm] <-> Pyruvate [cytosol] + D-Fructose1-phosphate [cytosol]
   KEGG R00811

9. CTP:alpha-D-glucose-1-phosphate cytidylyltransferase, EC 2.7.7.33
   CTP + H + D-Glucose1-phosphate <-> Diphosphate + CDP-glucose  (cytosol)
   Genes: 84_25
   KEGG R00956